One subsystem of B_thetaiotaomicron_VPI5482 (cumbof/muODE), a genome-scale metabolic model of an organism or community that the file does not name: 3 reactions and 1 gene.

1. Allantoin amidohydrolase, EC 3.5.2.5
   H2O + Allantoin -> Allantoate  (cytosol)
   Genes: NC_004663_1_258

2. Allantoin amidohydrolase, EC 3.5.2.5
   H2O + (R)-Allantoin -> Allantoate  (cytosol)
   Genes: NC_004663_1_258

3. (S)(+)-Allantoin amidohydrolase, EC 3.5.2.5
   H2O + (S)-(+)-allantoin -> Allantoate  (cytosol)
   Genes: NC_004663_1_258

Subsystem: allantoin degradation to ureidoglycolate I (urea producing)